B_bin.3 (SizheQiu/OralMicroIX): Pentose phosphate pathway
Organism: an organism or community that the file does not name
6 reactions and 4 genes.
The model file names no subsystems; reactions are grouped by the subsystem or pathway that their identifiers have in BiGG, VMH, KEGG or MetaCyc, so a group may be only a fragment of its pathway.

- Alpha-D-Ribose 5-phosphate ⇌ D-Ribulose 5-phosphate in the cytosol. Ribose-5-phosphate isomerase (EC 5.3.1.6), encoded by k141_3476478_length_3058_cov_49_6304_4.
- D-Ribulose 5-phosphate ⇌ D-Xylulose 5-phosphate in the cytosol. Ribulose 5-phosphate 3-epimerase (EC 5.1.3.1), encoded by k141_1445211_length_22267_cov_51_9147_13.
- Phosphate + D-Xylulose 5-phosphate → Acetyl phosphate + Glyceraldehyde 3-phosphate + H2O in the cytosol. Phosphoketolase (xylulose-5-phosphate utilizing), encoded by k141_554471_length_20845_cov_47_5327_6.
- Glyceraldehyde 3-phosphate + Sedoheptulose 7-phosphate ⇌ D-Erythrose 4-phosphate + D-Fructose 6-phosphate in the cytosol. Transaldolase (EC 2.2.1.2), no gene assigned.
- D-Erythrose 4-phosphate + D-Xylulose 5-phosphate ⇌ D-Fructose 6-phosphate + Glyceraldehyde 3-phosphate in the cytosol. Transketolase (EC 2.2.1.1), encoded by k141_1472464_length_45716_cov_41_6822_24.
- Alpha-D-Ribose 5-phosphate + D-Xylulose 5-phosphate ⇌ Glyceraldehyde 3-phosphate + Sedoheptulose 7-phosphate in the cytosol. Transketolase (EC 2.2.1.1), encoded by k141_1472464_length_45716_cov_41_6822_24.

Genes: k141_554471_length_20845_cov_47_5327_6, k141_1445211_length_22267_cov_51_9147_13, k141_3476478_length_3058_cov_49_6304_4, k141_1472464_length_45716_cov_41_6822_24